One subsystem of Stanieria-Cyanosphaera (paromita98/RECONSTRUCTION-OF-GENOME-SCALE-METABOLIC-MODEL), a genome-scale metabolic model of Stanieria cyanosphaera: 4 reactions and 2 genes.

1. 5-Methyltetrahydropteroyltri-L-glutamate:L-homocysteine S-methyltransferase, EC 2.1.1.14
   Homocysteine + 5-Methyltetrahydropteroyltri-L-glutamate => L-Methionine + Tetrahydropteroyltri-L-glutamate  (cytosol)
   KEGG R04405; MetaNetX MNXR101555

2. ATP:L-methionine S-adenosyltransferase, EC 2.5.1.6, 2.4.2.13
   H2O + ATP + L-Methionine => PPi + Phosphate + H+ + S-Adenosyl-L-methionine  (cytosol)
   Genes: NC_019748_1_4491422_4490196
   KEGG R00177; MetaNetX MNXR101407

3. 5-methyltetrahydropteroyltri-L-glutamate:L-selenohomocysteine Se-methyltransferase, EC 2.1.1.13
   5-Methyltetrahydropteroyltri-L-glutamate + Selenohomocysteine <=> Tetrahydropteroyltri-L-glutamate + Selenomethionine  (cytosol)
   Genes: NC_019748_1_4887975_4891514

4. ATP:L-selenomethione S-adenosyltransferase, EC 2.5.1.6, 2.4.2.13
   H2O + ATP + Selenomethionine => PPi + Phosphate + H+ + Se-Adenosylselenomethionine  (cytosol)
   Genes: NC_019748_1_4491422_4490196
   KEGG R04771; MetaNetX MNXR104321

Subsystem: S-adenosyl-L-methionine cycle II